One subsystem of Brevundimonas-naejangsanensis (paromita98/RECONSTRUCTION-OF-GENOME-SCALE-METABOLIC-MODEL), a genome-scale metabolic model of Brevundimonas naejangsanensis: 46 reactions and 5 genes.

1. Succinyl-CoA:acetyl-CoA C-acyltransferase, EC 2.3.1.9, 2.3.1.16
   CoA + 3-Oxoadipyl-CoA => Acetyl-CoA + Succinyl-CoA  (cytosol)
   Genes: NZ_CP032707_1_1318063_1319265 or NZ_CP032707_1_649730_648540

2. acetyl-CoA:propanoyl-CoA 2-C-acetyltransferase, EC 2.3.1.9, 2.3.1.16
   Acetyl-CoA + Propionyl-CoA <=> CoA + 2-Methylacetoacetyl-CoA  (cytosol)
   Genes: NZ_CP032707_1_1318063_1319265 or NZ_CP032707_1_649730_648540

3. butanoyl-CoA:acetyl-CoA C-butanoyltransferase, EC 2.3.1.9, 2.3.1.16
   Acetyl-CoA + Butyryl-CoA <=> CoA + 3-Oxohexanoyl-CoA  (cytosol)
   Genes: NZ_CP032707_1_1318063_1319265 or NZ_CP032707_1_649730_648540

4. Octanoyl-CoA:acetyl-CoA C-acyltransferase, EC 2.3.1.9, 2.3.1.16
   Acetyl-CoA + Octanoyl-CoA <=> CoA + 3-Oxodecanoyl-CoA  (cytosol)
   Genes: NZ_CP032707_1_1318063_1319265 or NZ_CP032707_1_649730_648540

5. myristoyl-CoA:acetylCoA C-myristoyltransferase, EC 2.3.1.9, 2.3.1.16
   Acetyl-CoA + Myristoyl-CoA <=> CoA + 3-Oxopalmitoyl-CoA  (cytosol)
   Genes: NZ_CP032707_1_1318063_1319265 or NZ_CP032707_1_649730_648540

6. Decanoyl-CoA:acetyl-CoA C-acyltransferase, EC 2.3.1.9, 2.3.1.16
   Acetyl-CoA + Decanoyl-CoA <=> CoA + 3-Oxododecanoyl-CoA  (cytosol)
   Genes: NZ_CP032707_1_1318063_1319265 or NZ_CP032707_1_649730_648540

7. Hexanoyl-CoA:acetyl-CoA C-acyltransferase, EC 2.3.1.9, 2.3.1.16
   Acetyl-CoA + Hexanoyl-CoA <=> CoA + 3-Oxooctanoyl-CoA  (cytosol)
   Genes: NZ_CP032707_1_1318063_1319265 or NZ_CP032707_1_649730_648540

8. rxn03796, EC 2.3.1.9, 2.3.1.16
   CoA + Benzoyl acetyl-CoA <=> H+ + Acetyl-CoA + Benzoyl-CoA  (cytosol)
   Genes: NZ_CP032707_1_1318063_1319265 or NZ_CP032707_1_649730_648540

9. Acyl-CoA:acetyl-CoA C-acyltransferase, EC 2.3.1.9, 2.3.1.16
   Acetyl-CoA + Acyl-CoA <=> CoA + 3-Oxoacyl-CoA  (cytosol)
   Genes: NZ_CP032707_1_1318063_1319265 or NZ_CP032707_1_649730_648540

10. Lauroyl-CoA:acetyl-CoA C-acyltransferase, EC 2.3.1.9, 2.3.1.16
   Acetyl-CoA + Lauroyl-CoA <=> CoA + 3-Oxotetradecanoyl-CoA  (cytosol)
   Genes: NZ_CP032707_1_1318063_1319265 or NZ_CP032707_1_649730_648540

11. rxn07681, EC 2.3.1.9, 2.3.1.16
   Acetyl-CoA + OPC6-CoA <=> CoA + 3-Oxo-OPC8-CoA  (cytosol)
   Genes: NZ_CP032707_1_1318063_1319265 or NZ_CP032707_1_649730_648540

12. rxn07685, EC 2.3.1.9, 2.3.1.16
   Acetyl-CoA + OPC4-CoA <=> CoA + 3-Oxo-OPC6-CoA  (cytosol)
   Genes: NZ_CP032707_1_1318063_1319265 or NZ_CP032707_1_649730_648540

13. rxn07689, EC 2.3.1.9, 2.3.1.16
   Acetyl-CoA + (+)-7-Isojasmonic acid CoA <=> CoA + 3-Oxo-OPC4-CoA  (cytosol)
   Genes: NZ_CP032707_1_1318063_1319265 or NZ_CP032707_1_649730_648540

14. rxn07727, EC 2.3.1.9, 2.3.1.16
   Acetyl-CoA + (4Z,7Z,10Z,13Z,16Z,19Z)-Docosahexaenoyl-CoA <=> CoA + (6Z,9Z,12Z,15Z,18Z,21Z)-3-Oxotetracosahexa-6,9,12,15,18,21-enoyl-CoA  (cytosol)
   Genes: NZ_CP032707_1_1318063_1319265 or NZ_CP032707_1_649730_648540

15. rxn07743, EC 2.3.1.9, 2.3.1.16
   Acetyl-CoA + (4Z,7Z,10Z,13Z,16Z)-Docosapentaenoyl-CoA <=> CoA + (6Z,9Z,12Z,15Z,18Z)-3-Oxotetracosapenta-6,9,12,15,18-enoyl-CoA  (cytosol)
   Genes: NZ_CP032707_1_1318063_1319265 or NZ_CP032707_1_649730_648540

16. 7-methyl-3-oxo-6-octenoyl-CoA:acetyl-CoA C-acyltransferase, EC 2.3.1.9, 2.3.1.16
   CoA + 7-Methyl-3-oxo-6-octenoyl-CoA <=> Acetyl-CoA + 5-Methylhex-4-enoyl-CoA  (cytosol)
   Genes: NZ_CP032707_1_1318063_1319265 or NZ_CP032707_1_649730_648540

17. 3-methylcrotonyl-CoA:acetyl-CoA C-acyltransferase, EC 2.3.1.9, 2.3.1.16
   CoA + 5-Methyl-3-oxo-4-hexenoyl-CoA <=> H+ + Acetyl-CoA + Dimethylacryloyl-CoA  (cytosol)
   Genes: NZ_CP032707_1_1318063_1319265 or NZ_CP032707_1_649730_648540

18. 3-Hydroxyisopentyl-CoA hydro-lyase, EC 4.2.1.17
   3-Hydroxyisovaleryl-CoA <=> H2O + H+ + Dimethylacryloyl-CoA  (cytosol)
   Genes: NZ_CP032707_1_191874_189739 or NZ_CP032707_1_851666_853837

19. 3-Hydroxypropionyl-CoA hydro-lyase, EC 4.2.1.17
   3-Hydroxypropanoyl-CoA <=> H2O + Acrylyl-CoA  (cytosol)
   Genes: NZ_CP032707_1_191874_189739 or NZ_CP032707_1_851666_853837

20. (S)-3-Hydroxydodecanoyl-CoA hydro-lyase, EC 4.2.1.17
   (S)-3-Hydroxydodecanoyl-CoA <=> H2O + (2E)-Dodecenoyl-CoA  (cytosol)
   Genes: NZ_CP032707_1_191874_189739 or NZ_CP032707_1_851666_853837

21. (2S,3S)-3-Hydroxy-2-methylbutanoyl-CoA hydro-liase, EC 4.2.1.17
   2-methyl-3-hydroxy-butyryl-CoA <=> H2O + Tiglyl-CoA  (cytosol)
   Genes: NZ_CP032707_1_191874_189739 or NZ_CP032707_1_851666_853837

22. Enoyl-CoA-hydratase-1, EC 4.2.1.17
   H2O + H+ + Tiglyl-CoA <=> 3-Hydroxy-2-methyl-butyryl-CoA  (cytosol)
   Genes: NZ_CP032707_1_191874_189739 or NZ_CP032707_1_851666_853837

23. (S)-3-Hydroxyisobutyryl-CoA hydro-lyase, EC 4.2.1.17
   H2O + Methacrylyl-CoA <=> (S)-3-Hydroxyisobutyryl-CoA  (cytosol)
   Genes: NZ_CP032707_1_191874_189739 or NZ_CP032707_1_851666_853837

24. (S)-3-Hydroxyhexadecanoyl-CoA hydro-lyase, EC 4.2.1.17
   (S)-3-Hydroxyhexadecanoyl-CoA <=> H2O + (2E)-Hexadecenoyl-CoA  (cytosol)
   Genes: NZ_CP032707_1_191874_189739 or NZ_CP032707_1_851666_853837

25. (S)-3-Hydroxytetradecanoyl-CoA hydro-lyase, EC 4.2.1.17
   (S)-3-Hydroxytetradecanoyl-CoA <=> H2O + (2E)-Tetradecenoyl-CoA  (cytosol)
   Genes: NZ_CP032707_1_191874_189739 or NZ_CP032707_1_851666_853837

26. (S)-Hydroxydecanoyl-CoA hydro-lyase, EC 4.2.1.17
   (S)-Hydroxydecanoyl-CoA <=> H2O + (2E)-Decenoyl-CoA  (cytosol)
   Genes: NZ_CP032707_1_191874_189739 or NZ_CP032707_1_851666_853837

27. (S)-Hydroxyoctanoyl-CoA hydro-lyase, EC 4.2.1.17
   (S)-Hydroxyoctanoyl-CoA <=> H2O + (2E)-Octenoyl-CoA  (cytosol)
   Genes: NZ_CP032707_1_191874_189739 or NZ_CP032707_1_851666_853837

28. (S)-Hydroxyhexanoyl-CoA hydro-lyase, EC 4.2.1.17
   (S)-Hydroxyhexanoyl-CoA <=> H2O + (2E)-Hexenoyl-CoA  (cytosol)
   Genes: NZ_CP032707_1_191874_189739 or NZ_CP032707_1_851666_853837

29. acetyl-CoA C-acyltransferase, putative / 3-ketoacyl-CoA thiolase, putative, EC 2.3.1.9, 2.3.1.16
   CoA + 3alpha,7alpha-Dihydroxy-5beta-24-oxocholestanoyl-CoA => Propionyl-CoA + Chenodeoxyglycocholoyl-CoA  (cytosol)
   Genes: NZ_CP032707_1_1318063_1319265 or NZ_CP032707_1_649730_648540

30. cis-2-Methyl-5-isopropylhexa-2,5-dienoyl-CoA hydro-lyase, EC 4.2.1.17
   H2O + cis-2-Methyl-5-isopropylhexa-2,5-dienoyl-CoA <=> 3-Hydroxy-2,6-dimethyl-5-methylene-heptanoyl-CoA  (cytosol)
   Genes: NZ_CP032707_1_191874_189739 or NZ_CP032707_1_851666_853837

31. trans-2-Methyl-5-isopropylhexa-2,5-dienoyl-CoA hydro-lyase, EC 4.2.1.17
   H2O + trans-2-Methyl-5-isopropylhexa-2,5-dienoyl-CoA <=> 3-Hydroxy-2,6-dimethyl-5-methylene-heptanoyl-CoA  (cytosol)
   Genes: NZ_CP032707_1_191874_189739 or NZ_CP032707_1_851666_853837

32. (3S)-3-hydroxyacyl-CoA hydro-lyase, EC 4.2.1.17
   H2O + 5-Carboxy-2-pentenoyl-CoA <=> H+ + (3S)-3-Hydroxyadipyl-CoA  (cytosol)
   Genes: NZ_CP032707_1_191874_189739 or NZ_CP032707_1_851666_853837

33. (3S)-3-Hydroxyacyl-CoA hydro-lyase, EC 4.2.1.17
   (S)-3-Hydroxyacyl-CoA <=> H2O + trans-2-Enoyl-CoA  (cytosol)
   Genes: NZ_CP032707_1_191874_189739 or NZ_CP032707_1_851666_853837

34. (3R)-3-Hydroxyacyl-CoA hydro-lyase, EC 4.2.1.17
   (R)-3-Hydroxyacyl-CoA <=> H2O + cis-2,3-Dehydroacyl-CoA  (cytosol)
   Genes: NZ_CP032707_1_191874_189739 or NZ_CP032707_1_851666_853837

35. rxn07679, EC 4.2.1.17
   3-Hydroxy-OPC8-CoA <=> H2O + trans-2-Enoyl-OPC8-CoA  (cytosol)
   Genes: NZ_CP032707_1_191874_189739 or NZ_CP032707_1_851666_853837

36. rxn07683, EC 4.2.1.17
   3-Hydroxy-OPC6-CoA <=> H2O + trans-2-Enoyl-OPC6-CoA  (cytosol)
   Genes: NZ_CP032707_1_191874_189739 or NZ_CP032707_1_851666_853837

37. rxn07687, EC 4.2.1.17
   3-Hydroxy-OPC4-CoA <=> H2O + trans-2-Enoyl-OPC4-CoA  (cytosol)
   Genes: NZ_CP032707_1_191874_189739 or NZ_CP032707_1_851666_853837

38. 3-hydroxy-5-methylhex-4-enoyl-CoA hydro-lyase, EC 4.2.1.17
   H2O + (2E)-5-Methylhexa-2,4-dienoyl-CoA <=> 3-Hydroxy-5-methylhex-4-enoyl-CoA  (cytosol)
   Genes: NZ_CP032707_1_191874_189739 or NZ_CP032707_1_851666_853837

39. 3-hydroxyacyl-CoA dehydratase (3-hydroxyoctadecanoyl-CoA), EC 4.2.1.17
   (S)-3-Hydroxyoctadecanoyl-CoA <=> H2O + (2E)-Octadecenoyl-CoA  (cytosol)
   Genes: NZ_CP032707_1_191874_189739 or NZ_CP032707_1_851666_853837

40. 3-ketoacyl-CoA thiolase, EC 2.3.1.9, 2.3.1.16
   CoA + 3-Oxostearoyl-CoA => H+ + Acetyl-CoA + Palmitoyl-CoA  (cytosol)
   Genes: NZ_CP032707_1_1318063_1319265 or NZ_CP032707_1_649730_648540

41. acyl-CoA oxidase (hexadecanoyl-CoA), peroxisomal, EC 1.3.3.6
   O2 + Palmitoyl-CoA => H2O2 + (2E)-Hexadecenoyl-CoA  (cytosol)
   Genes: NZ_CP032707_1_987078_985828

42. acyl-CoA oxidase (octadecanoyl-CoA), peroxisomal, EC 1.3.3.6
   H+ + O2 + strcoa => H2O2 + (2E)-Octadecenoyl-CoA  (cytosol)
   Genes: NZ_CP032707_1_987078_985828

43. acyl-CoA oxidase, EC 1.3.3.6
   O2 + Myristoyl-CoA => H2O2 + (2E)-Tetradecenoyl-CoA  (cytosol)
   Genes: NZ_CP032707_1_987078_985828

44. acyl-CoA oxidase (dodecanoyl-CoA), peroxisomal, EC 1.3.3.6
   O2 + Lauroyl-CoA => H2O2 + (2E)-Dodecenoyl-CoA  (cytosol)
   Genes: NZ_CP032707_1_987078_985828

45. acyl-CoA oxidase (decanoyl-CoA), peroxisomal, EC 1.3.3.6
   O2 + Decanoyl-CoA => H2O2 + (2E)-Decenoyl-CoA  (cytosol)
   Genes: NZ_CP032707_1_987078_985828

46. Enoyl-CoA hydratase, EC 4.2.1.17
   H2O + H+ + Methacrylyl-CoA <=> 3-Hydroxyisobutyryl-CoA  (cytosol)
   Genes: NZ_CP032707_1_191874_189739 or NZ_CP032707_1_851666_853837

Genes: NZ_CP032707_1_1318063_1319265, NZ_CP032707_1_649730_648540, NZ_CP032707_1_191874_189739, NZ_CP032707_1_851666_853837, NZ_CP032707_1_987078_985828

Subsystem: (4Z,7Z,10Z,13Z,16Z)-docosapentaenoate biosynthesis (6-desaturase)